One subsystem of KBase model GCF_000253035.1, a genome-scale metabolic model of Parachlamydia acanthamoebae UV-7: 13 reactions and 14 genes.
The model file names no subsystems; reactions are grouped by the subsystem or pathway that their identifiers have in BiGG, VMH, KEGG or MetaCyc, so a group may be only a fragment of its pathway.

reaction | equation | compartment | EC | gene rule | PMID
(S)-1-pyrroline-5-carboxylate:NAD+ oxidoreductase | 2 H2O + NAD + 1-Pyrroline-5-carboxylate ⇌ NADH + L-Glutamate + H+ | cytosol | 1.5.1.12 | PUV_RS12535 | -
L-glutamine:D-fructose-6-phosphate isomerase (deaminating) | L-Glutamine + D-fructose-6-phosphate ⇌ L-Glutamate + D-Glucosamine phosphate | cytosol | 2.6.1.16 | PUV_RS12085 | -
L-Glutamate:ammonia ligase (ADP-forming) | ATP + NH3 + L-Glutamate → ADP + Phosphate + L-Glutamine + H+ | cytosol | 6.3.1.2 | PUV_RS06340 | -
L-aspartate:L-glutamine amido-ligase (AMP-forming) | H2O + ATP + L-Aspartate + L-Glutamine → PPi + AMP + L-Glutamate + 2 H+ + L-Asparagine | cytosol | 6.3.5.4 | PUV_RS05990 and PUV_RS12770 | -
L-Aspartate:2-oxoglutarate aminotransferase | 2-Oxoglutarate + L-Aspartate ⇌ L-Glutamate + Oxaloacetate | cytosol | 2.6.1.1 | PUV_RS07115 and PUV_RS00565 and PUV_RS06995 | -
L-Glutamate:NADP+ oxidoreductase (transaminating) | NADP + 2 L-Glutamate ⇌ NADPH + 2-Oxoglutarate + L-Glutamine + H+ | cytosol | 1.4.1.13 | PUV_RS12495 and PUV_RS00595 | -
L-Glutamine amidohydrolase | H2O + L-Glutamine → NH3 + L-Glutamate | cytosol | 3.5.1.2, 3.5.1.38, 6.3.5.4 | PUV_RS02060 | -
Succinate-semialdehyde:NAD+ oxidoreductase | H2O + NAD + 4-Oxobutanoate → NADH + Succinate + 2 H+ | cytosol | 1.2.1.16, 1.2.1.24 | PUV_RS05815 | -
L-Alanine:NAD+ oxidoreductase (deaminating) | H2O + NAD + L-Alanine ⇌ NADH + NH3 + Pyruvate + H+ | cytosol | 1.4.1.1 | PUV_RS01630 and PUV_RS01620 | -
L-Citrulline:L-aspartate ligase (AMP-forming) | ATP + L-Aspartate + Citrulline → PPi + AMP + 2 H+ + L-Argininosuccinate | cytosol | 6.3.4.5 | - | -
2-(Nomega-L-arginino)succinate arginine-lyase (fumarate-forming) | L-Argininosuccinate → L-Arginine + Fumarate | cytosol | 4.3.2.1 | - | -
N-Carbamoyl-L-aspartate amidohydrolase | CO2 + NH3 + L-Aspartate → H2O + 2 H+ + N-Carbamoyl-L-aspartate | cytosol | 3.5.1.7 | - | -
L-Alanine:glyoxylate aminotransferase | L-Alanine + Glyoxalate → Pyruvate + Glycine | cytosol | 2.6.1.44 | - | -

Subsystem: Alanine, aspartate and glutamate metabolism